guanine and guanosine salvage in an organism or community that the file does not name
Subsystem of GCA_000165735.1 (dienerlab/2026_strain_course), a genome-scale metabolic model of an organism or community that the file does not name. It holds 13 reactions and 4 genes.

1. Adenosine:phosphate alpha-D-ribosyltransferase (rxn01138_c0), EC 2.4.2.1
   Phosphate + Adenosine <-> Ribose 1-phosphate + Adenine  (cytosol)
   Genes: GL538208_1_561 or GL538208_1_564
   KEGG R01561; MetaNetX MNXR103343

2. Deoxyadenosine:orthophosphate ribosyltransferase (rxn01859_c0), EC 2.4.2.1
   Phosphate + Deoxyadenosine <-> Adenine + deoxyribose-1-phosphate  (cytosol)
   Genes: GL538208_1_561 or GL538208_1_564
   KEGG R02557; MetaNetX MNXR103344

3. Deoxyguanosine:orthophosphate ribosyltransferase (rxn01446_c0), EC 2.4.2.2, 2.4.2.4
   Phosphate + Deoxyguanosine <-> Guanine + deoxyribose-1-phosphate  (cytosol)
   Genes: GL538208_1_333 or GL538208_1_561 or GL538208_1_564
   KEGG R01969; MetaNetX MNXR103346

4. GMP:diphosphate 5-phospho-alpha-D-ribosyltransferase (rxn00915_c0), EC 2.4.2.22
   PRPP + Guanine -> PPi + H+ + GMP  (cytosol)
   KEGG R01229; MetaNetX MNXR100409

5. guanosine:phosphate alpha-D-ribosyltransferase (rxn01548_c0), EC 2.4.2.1
   Phosphate + Guanosine <-> Ribose 1-phosphate + Guanine  (cytosol)
   Genes: GL538208_1_561 or GL538208_1_564
   KEGG R02147; MetaNetX MNXR103345

6. inosine:phosphate alpha-D-ribosyltransferase (rxn01358_c0), EC 2.4.2.1
   Phosphate + Inosine <-> Ribose 1-phosphate + HYXN  (cytosol)
   Genes: GL538208_1_561 or GL538208_1_564
   KEGG R01863; MetaNetX MNXR103347

7. Deoxyinosine:orthophosphate ribosyltransferase (rxn01985_c0), EC 2.4.2.2, 2.4.2.4
   Phosphate + Deoxyinosine <-> deoxyribose-1-phosphate + HYXN  (cytosol)
   Genes: GL538208_1_333 or GL538208_1_561 or GL538208_1_564
   KEGG R02748; MetaNetX MNXR103348

8. deoxyuridine:orthophosphate 2-deoxy-D-ribosyltransferase (rxn01799_c0), EC 2.4.2.2, 2.4.2.4
   Phosphate + Deoxyuridine <-> Uracil + deoxyribose-1-phosphate  (cytosol)
   Genes: GL538208_1_333 or GL538208_1_561 or GL538208_1_564
   KEGG R02484; MetaNetX MNXR97818

9. purine-nucleoside:phosphate ribosyltransferase (rxn01684_c0), EC 2.4.2.1
   Phosphate + Nebularine <-> Ribose 1-phosphate + Purine  (cytosol)
   Genes: GL538208_1_561 or GL538208_1_564
   KEGG R08368; MetaNetX MNXR103350

10. N-Ribosylnicotinamide:orthophosphate ribosyltransferase (rxn01646_c0), EC 2.4.2.1
   Phosphate + N-Ribosylnicotinamide -> H+ + Ribose 1-phosphate + Nicotinamide  (cytosol)
   Genes: GL538208_1_561 or GL538208_1_564
   KEGG R02294; MetaNetX MNXR103048

11. Nicotinate D-ribonucleoside:orthophosphate ribosyltransferase (rxn01647_c0), EC 2.4.2.1
   Phosphate + Nicotinate D-ribonucleoside -> H+ + Ribose 1-phosphate + Niacin  (cytosol)
   Genes: GL538208_1_561 or GL538208_1_564
   KEGG R02295; MetaNetX MNXR102011

12. Xanthosine:orthophosphate ribosyltransferase (rxn01649_c0), EC 2.4.2.1
   Phosphate + Xanthosine -> Ribose 1-phosphate + XAN  (cytosol)
   Genes: GL538208_1_561 or GL538208_1_564
   KEGG R02297; MetaNetX MNXR103349

13. XMP:pyrophosphate phosphoribosyltransferase (rxn01544_c0), EC 2.4.2.22
   PRPP + XAN -> PPi + H+ + XMP  (cytosol)
   Genes: GL538212_1_39
   KEGG R02142; MetaNetX MNXR105243